Organism: Mus musculus
Category: Metabolite Pathway / Metabolic
Propagated by homology from PW037743

Summary:
A triglyceride (TG, triacylglycerol, TAG, or triacylglyceride) is an ester derived from glycerol and three fatty acids. Triglycerides are the main constituents of body fat in humans and other animals, as well as vegetable fat. They are also present in the blood to enable the bidirectional transference of adipose fat and blood glucose from the liver, and are a major component of human skin oils. (Wikipedia) De novo biosynthesis of triglycerides is also known as the phosphatidic acid pathway, and it is mainly associated with the liver and adipose tissue. All membrane-localized enzymes are coloured dark green in the image. First, dihydroxyacetone phosphate (or glycerone phosphate) from glycolysis is used by the cytosolic enzyme glycerol-3-phosphate dehydrogenase [NAD(+)] to synthesize sn-glycerol 3-phosphate. Second, the mitochondrial outer membrane enzyme glycerol-3-phosphate acyltransferase esterifies an acyl-group to the sn-1 position of sn-glycerol 3-phosphate to form 1-acyl-sn-glycerol 3-phosphate (lysophosphatidic acid or LPA). The next three steps are localized to the endoplasmic reticulum membrane. The enzyme 1-acyl-sn-glycerol-3-phosphate acyltransferase converts LPA into phosphatidic acid (1,2-diacyl-sn-glycerol 3-phosphate) by esterifying an acyl-group to the sn-2 position of the glycerol backbone. Next, magnesium-dependent phosphatidate phosphatase catalyzes the conversion of phosphatidic acid into diacylglycerol. Last, the enzyme diacylglycerol O-acyltransferase synthesizes triacylglycerol from diacylglycerol and a fatty acyl-CoA.

Proteins:
Glycerol-3-phosphate dehydrogenase [NAD(+)], cytoplasmic (Gpd1, P13707); Glycerol-3-phosphate dehydrogenase [NAD(+)], cytoplasmic (Gpd1, Q5DTS5); Glycerol-3-phosphate acyltransferase; 1-acyl-sn-glycerol-3-phosphate acyltransferase

Genes in the diagram:
Gpam, Agpat1, Lpin1, Dgat1

Metabolites:
Coenzyme A; DG(22:1(13Z)/18:1(9Z)/0:0); Dihydroxyacetone phosphate; Eicosadienoyl-CoA; Erucoyl-CoA; Glycerol 3-phosphate; Hydrogen Ion; LysoPA(22:1(13Z)/0:0); NAD; NADH; Oleoyl-CoA; PA(22:1(13Z)/18:1(9Z)); Phosphate; TG(22:1(13Z)/18:1(9Z)/20:2(11Z,14Z)); Water

Reactions among these elements:
1. Dihydroxyacetone phosphate + NADH => Glycerol 3-phosphate + NAD; enzyme: Glycerol-3-phosphate dehydrogenase [NAD(+)], cytoplasmic (Gpd1)
2. Erucoyl-CoA + Glycerol 3-phosphate => Coenzyme A + LysoPA(22:1(13Z)/0:0); enzyme: Glycerol-3-phosphate acyltransferase (Gpam)
3. LysoPA(22:1(13Z)/0:0) + Oleoyl-CoA => Coenzyme A + PA(22:1(13Z)/18:1(9Z)); enzyme: 1-Acyl-sn-glycerol-3-phosphate acyltransferase
4. PA(22:1(13Z)/18:1(9Z)) + Water => DG(22:1(13Z)/18:1(9Z)/0:0) + Phosphate; enzyme: Phosphatidate phosphatase
5. DG(22:1(13Z)/18:1(9Z)/0:0) + Eicosadienoyl-CoA => TG(22:1(13Z)/18:1(9Z)/20:2(11Z,14Z)) + Coenzyme A; enzyme: Diacylglycerol O-acyltransferase

References:
PMID 3027100, PMID 3755721, PMID 3015943, PMID 1721057, PMID 16682971, PMID 16141072, PMID 9299423, PMID 14656967, PMID 15367102, PMID 11792863, PMID 11138012, PMID 9789033

Pathway: De Novo Triacylglycerol Biosynthesis TG(22:1(13Z)/18:1(9Z)/20:2(11Z,14Z)) (SMP0142554, PW144222)